One subsystem of ecModel_batch (SysBioChalmers/EnzymeConstrained_humanModels), a genome-scale metabolic model of Homo sapiens: 278 reactions and 58 genes (part 2 of 2).

143. (No3)
   3.5613e-05 prot_Q7Z4N8 [extracellular] + pmet_HMR_4777 [mitochondria] → CO2 [mitochondria] + succinate [mitochondria] + trans-4-hydroxy-L-proline [mitochondria]
   Genes: P4HA3

144. (reversible) (No1)
   carbamoyl-phosphate [mitochondria] + ornithine [mitochondria] + 1.4854e-06 prot_P00480 [extracellular] → citrulline [mitochondria] + H+ [mitochondria] + Pi [mitochondria]
   Genes: OTC

145. (No1)
   citrulline [mitochondria] + H+ [mitochondria] + Pi [mitochondria] + 6.2746e-07 prot_P00480 [extracellular] → carbamoyl-phosphate [mitochondria] + ornithine [mitochondria]
   Genes: OTC

146. (reversible) (No1)
   L-glutamate 5-semialdehyde [mitochondria] + 3.9683e-05 prot_P30038 [extracellular] → 1-pyrroline-5-carboxylate [mitochondria] + H+ [mitochondria] + H2O [mitochondria]
   Genes: ALDH4A1

147. (No1)
   1-pyrroline-5-carboxylate [mitochondria] + H+ [mitochondria] + H2O [mitochondria] + 0.00018519 prot_P30038 [extracellular] → L-glutamate 5-semialdehyde [mitochondria]
   Genes: ALDH4A1

148. (arm)
   1-pyrroline-5-carboxylate + 2 H+ + NADH → pmet_HMR_3837  (mitochondria)
   Genes: PYCR3 or PYCR2 or PYCR1 or LEFTY1

149. (No1)
   1.2742e-06 prot_Q53H96 [extracellular] + pmet_HMR_3837 [mitochondria] → NAD+ [mitochondria] + proline [mitochondria]
   Genes: PYCR3

150. (arm)
   FAD + proline → pmet_HMR_8611  (mitochondria)
   Genes: PRODH or PRODH2

151. (No1)
   8.2919e-06 prot_O43272 [extracellular] + pmet_HMR_8611 [mitochondria] → 1-pyrroline-5-carboxylate [mitochondria] + FADH2 [mitochondria] + H+ [mitochondria]
   Genes: PRODH

152. (arm)
   1-pyrroline-5-carboxylate + H+ + ubiquinol → pmet_HMR_3838  (mitochondria)
   Genes: PRODH or PRODH2

153. (No1)
   pmet_HMR_3838 [mitochondria] + 8.2919e-06 prot_O43272 [extracellular] → proline [mitochondria] + ubiquinone [mitochondria]
   Genes: PRODH

154. (reversible) (arm)
   proline + ubiquinone → pmet_HMR_3838_REV  (mitochondria)
   Genes: PRODH or PRODH2

155. (reversible) (No1)
   8.2919e-06 prot_O43272 [extracellular] + pmet_HMR_3838_REV [mitochondria] → 1-pyrroline-5-carboxylate [mitochondria] + H+ [mitochondria] + ubiquinol [mitochondria]
   Genes: PRODH

156. (arm)
   1-pyrroline-5-carboxylate + 2 H+ + NADPH → pmet_HMR_8609  (mitochondria)
   Genes: PYCR3 or PYCR2 or PYCR1 or LEFTY1

157. (No1)
   3.7538e-06 prot_Q53H96 [extracellular] + pmet_HMR_8609 [mitochondria] → NADP+ [mitochondria] + proline [mitochondria]
   Genes: PYCR3

158. (No2)
   3.7538e-06 prot_Q96C36 [extracellular] + pmet_HMR_8609 [mitochondria] → NADP+ [mitochondria] + proline [mitochondria]
   Genes: PYCR2

159. (No3)
   3.7538e-06 prot_P32322 [extracellular] + pmet_HMR_8609 [mitochondria] → NADP+ [mitochondria] + proline [mitochondria]
   Genes: PYCR1

160. (No4)
   3.7538e-06 prot_O75610 [extracellular] + pmet_HMR_8609 [mitochondria] → NADP+ [mitochondria] + proline [mitochondria]
   Genes: LEFTY1

161. (reversible) (No2)
   8.2919e-06 prot_Q9UF12 [extracellular] + pmet_HMR_3838_REV [mitochondria] → 1-pyrroline-5-carboxylate [mitochondria] + H+ [mitochondria] + ubiquinol [mitochondria]
   Genes: PRODH2

162. (No2)
   pmet_HMR_3838 [mitochondria] + 8.2919e-06 prot_Q9UF12 [extracellular] → proline [mitochondria] + ubiquinone [mitochondria]
   Genes: PRODH2

163. (No2)
   8.2919e-06 prot_Q9UF12 [extracellular] + pmet_HMR_8611 [mitochondria] → 1-pyrroline-5-carboxylate [mitochondria] + FADH2 [mitochondria] + H+ [mitochondria]
   Genes: PRODH2

164. (No2)
   1.2742e-06 prot_Q96C36 [extracellular] + pmet_HMR_3837 [mitochondria] → NAD+ [mitochondria] + proline [mitochondria]
   Genes: PYCR2

165. (No3)
   1.2742e-06 prot_P32322 [extracellular] + pmet_HMR_3837 [mitochondria] → NAD+ [mitochondria] + proline [mitochondria]
   Genes: PYCR1

166. (No4)
   1.2742e-06 prot_O75610 [extracellular] + pmet_HMR_3837 [mitochondria] → NAD+ [mitochondria] + proline [mitochondria]
   Genes: LEFTY1

167. (No2)
   2.4539e-07 prot_P05089 [extracellular] + pmet_HMR_8426 [mitochondria] → ornithine [mitochondria] + urea [mitochondria]
   Genes: ARG1

168. (No1)
   FAD [mitochondria] + sarcosine [mitochondria] + THF [mitochondria] + 0.0042735 prot_Q9UL12 [extracellular] → 5,10-methylene-THF [mitochondria] + FADH2 [mitochondria] + glycine [mitochondria]
   Genes: SARDH

169. (No1)
   D-proline [cytosol] + O2 [cytosol] + 2.7233e-05 prot_P14920 [extracellular] → 1-pyrroline-2-carboxylate [cytosol] + H+ [cytosol] + H2O2 [cytosol]
   Genes: DAO

170. HMR_6957
   CoA + H+ + N1,N12-diacetylspermine → acetyl-CoA + N1-acetylspermine  (peroxisome)

171. (reversible)
   acetyl-CoA + N1-acetylspermine → CoA + H+ + N1,N12-diacetylspermine  (peroxisome)

172. (arm)
   H2O + N1,N12-diacetylspermine + O2 → pmet_HMR_6964  (peroxisome)
   Genes: SMOX or PAOX

173. (No1)
   3.6792e-05 prot_Q9NWM0 [extracellular] + pmet_HMR_6964 [peroxisome] → acetamidopropanal [peroxisome] + H2O2 [peroxisome] + N1-acetylspermidine [peroxisome]
   Genes: SMOX

174. (arm)
   CoA + H+ + N1-acetylspermidine → pmet_HMR_6939  (peroxisome)
   Genes: SAT1 or SAT2

175. (No1)
   4.9383e-06 prot_P21673 [extracellular] + pmet_HMR_6939 [peroxisome] → acetyl-CoA [peroxisome] + spermidine [peroxisome]
   Genes: SAT1

176. (reversible) (arm)
   acetyl-CoA + spermine → pmet_HMR_6930_REV  (peroxisome)
   Genes: SAT1 or SAT2

177. (reversible) (No1)
   5.5556e-05 prot_P21673 [extracellular] + pmet_HMR_6930_REV [peroxisome] → CoA [peroxisome] + H+ [peroxisome] + N1-acetylspermine [peroxisome]
   Genes: SAT1

178. (arm)
   CoA + H+ + N1-acetylspermine → pmet_HMR_6930  (peroxisome)
   Genes: SAT1 or SAT2

179. (No1)
   0.0023148 prot_P21673 [extracellular] + pmet_HMR_6930 [peroxisome] → acetyl-CoA [peroxisome] + spermine [peroxisome]
   Genes: SAT1

180. (reversible) (arm)
   acetyl-CoA + spermidine → pmet_HMR_6939_REV  (peroxisome)
   Genes: SAT1 or SAT2

181. (reversible) (No1)
   3.1928e-05 prot_P21673 [extracellular] + pmet_HMR_6939_REV [peroxisome] → CoA [peroxisome] + H+ [peroxisome] + N1-acetylspermidine [peroxisome]
   Genes: SAT1

182. (reversible) (No2)
   3.1928e-05 prot_Q96F10 [extracellular] + pmet_HMR_6939_REV [peroxisome] → CoA [peroxisome] + H+ [peroxisome] + N1-acetylspermidine [peroxisome]
   Genes: SAT2

183. (arm)
   H2O + O2 + spermine → pmet_HMR_6933  (peroxisome)
   Genes: AOC1 or AOC3 or AOC2

184. (No1)
   6.9444e-05 prot_P19801 [extracellular] + pmet_HMR_6933 [peroxisome] → H+ [peroxisome] + H2O2 [peroxisome] + NH3 [peroxisome] + spermine monoaldehyde [peroxisome]
   Genes: AOC1

185. (arm)
   H2O + O2 + spermine monoaldehyde → pmet_HMR_6936  (peroxisome)
   Genes: AOC1 or AOC3 or AOC2

186. (No1)
   6.9444e-05 prot_P19801 [extracellular] + pmet_HMR_6936 [peroxisome] → H+ [peroxisome] + H2O2 [peroxisome] + NH3 [peroxisome] + spermine dialdehyde [peroxisome]
   Genes: AOC1

187. (No2)
   2.5253e-06 prot_Q16853 [extracellular] + pmet_HMR_6936 [peroxisome] → H+ [peroxisome] + H2O2 [peroxisome] + NH3 [peroxisome] + spermine dialdehyde [peroxisome]
   Genes: AOC3

188. (No3)
   2.5253e-06 prot_O75106 [extracellular] + pmet_HMR_6936 [peroxisome] → H+ [peroxisome] + H2O2 [peroxisome] + NH3 [peroxisome] + spermine dialdehyde [peroxisome]
   Genes: AOC2

189. (No2)
   2.5253e-06 prot_Q16853 [extracellular] + pmet_HMR_6933 [peroxisome] → H+ [peroxisome] + H2O2 [peroxisome] + NH3 [peroxisome] + spermine monoaldehyde [peroxisome]
   Genes: AOC3

190. (No3)
   2.5253e-06 prot_O75106 [extracellular] + pmet_HMR_6933 [peroxisome] → H+ [peroxisome] + H2O2 [peroxisome] + NH3 [peroxisome] + spermine monoaldehyde [peroxisome]
   Genes: AOC2

191. (No2)
   0.0023148 prot_Q96F10 [extracellular] + pmet_HMR_6930 [peroxisome] → acetyl-CoA [peroxisome] + spermine [peroxisome]
   Genes: SAT2

192. (arm)
   H2O + N1-acetylspermine + O2 → pmet_HMR_6959  (peroxisome)
   Genes: SMOX or PAOX

193. (No1)
   0.00099206 prot_Q9NWM0 [extracellular] + pmet_HMR_6959 [peroxisome] → acetamidopropanal [peroxisome] + H2O2 [peroxisome] + spermidine [peroxisome]
   Genes: SMOX

194. (arm)
   H2O + O2 + spermidine → pmet_HMR_6943  (peroxisome)
   Genes: AOC1 or AOC3 or AOC2

195. (No1)
   2.4757e-08 prot_P19801 [extracellular] + pmet_HMR_6943 [peroxisome] → H+ [peroxisome] + H2O2 [peroxisome] + NH3 [peroxisome] + spermidine monoaldehyde 1 [peroxisome]
   Genes: AOC1

196. (arm)
   H2O + O2 + spermidine monoaldehyde 1 → pmet_HMR_6949  (peroxisome)
   Genes: AOC1 or AOC3 or AOC2

197. (No1)
   6.9444e-05 prot_P19801 [extracellular] + pmet_HMR_6949 [peroxisome] → H+ [peroxisome] + H2O2 [peroxisome] + NH3 [peroxisome] + spermidine dialdehyde [peroxisome]
   Genes: AOC1

198. (No2)
   2.5253e-06 prot_Q16853 [extracellular] + pmet_HMR_6949 [peroxisome] → H+ [peroxisome] + H2O2 [peroxisome] + NH3 [peroxisome] + spermidine dialdehyde [peroxisome]
   Genes: AOC3

199. (No3)
   2.5253e-06 prot_O75106 [extracellular] + pmet_HMR_6949 [peroxisome] → H+ [peroxisome] + H2O2 [peroxisome] + NH3 [peroxisome] + spermidine dialdehyde [peroxisome]
   Genes: AOC2

200. (No2)
   2.5253e-06 prot_Q16853 [extracellular] + pmet_HMR_6943 [peroxisome] → H+ [peroxisome] + H2O2 [peroxisome] + NH3 [peroxisome] + spermidine monoaldehyde 1 [peroxisome]
   Genes: AOC3

201. (No3)
   2.5253e-06 prot_O75106 [extracellular] + pmet_HMR_6943 [peroxisome] → H+ [peroxisome] + H2O2 [peroxisome] + NH3 [peroxisome] + spermidine monoaldehyde 1 [peroxisome]
   Genes: AOC2

202. (arm)
   H2O + O2 + spermidine → pmet_HMR_6946  (peroxisome)
   Genes: AOC1 or AOC3 or AOC2

203. (No1)
   2.4757e-08 prot_P19801 [extracellular] + pmet_HMR_6946 [peroxisome] → H+ [peroxisome] + H2O2 [peroxisome] + NH3 [peroxisome] + spermidine monoaldehyde 2 [peroxisome]
   Genes: AOC1

204. (arm)
   H2O + O2 + spermidine monoaldehyde 2 → pmet_HMR_6952  (peroxisome)
   Genes: AOC1 or AOC3 or AOC2

205. (No1)
   6.9444e-05 prot_P19801 [extracellular] + pmet_HMR_6952 [peroxisome] → H+ [peroxisome] + H2O2 [peroxisome] + NH3 [peroxisome] + spermidine dialdehyde [peroxisome]
   Genes: AOC1

206. (No2)
   2.5253e-06 prot_Q16853 [extracellular] + pmet_HMR_6952 [peroxisome] → H+ [peroxisome] + H2O2 [peroxisome] + NH3 [peroxisome] + spermidine dialdehyde [peroxisome]
   Genes: AOC3

207. (No3)
   2.5253e-06 prot_O75106 [extracellular] + pmet_HMR_6952 [peroxisome] → H+ [peroxisome] + H2O2 [peroxisome] + NH3 [peroxisome] + spermidine dialdehyde [peroxisome]
   Genes: AOC2

208. (No2)
   2.5253e-06 prot_Q16853 [extracellular] + pmet_HMR_6946 [peroxisome] → H+ [peroxisome] + H2O2 [peroxisome] + NH3 [peroxisome] + spermidine monoaldehyde 2 [peroxisome]
   Genes: AOC3

209. (No3)
   2.5253e-06 prot_O75106 [extracellular] + pmet_HMR_6946 [peroxisome] → H+ [peroxisome] + H2O2 [peroxisome] + NH3 [peroxisome] + spermidine monoaldehyde 2 [peroxisome]
   Genes: AOC2

210. (No2)
   8.7627e-06 prot_Q6QHF9 [extracellular] + pmet_HMR_6959 [peroxisome] → acetamidopropanal [peroxisome] + H2O2 [peroxisome] + spermidine [peroxisome]
   Genes: PAOX

211. (reversible) (No2)
   5.5556e-05 prot_Q96F10 [extracellular] + pmet_HMR_6930_REV [peroxisome] → CoA [peroxisome] + H+ [peroxisome] + N1-acetylspermine [peroxisome]
   Genes: SAT2

212. (No2)
   4.9383e-06 prot_Q96F10 [extracellular] + pmet_HMR_6939 [peroxisome] → acetyl-CoA [peroxisome] + spermidine [peroxisome]
   Genes: SAT2

213. (No2)
   8.7627e-06 prot_Q6QHF9 [extracellular] + pmet_HMR_6964 [peroxisome] → acetamidopropanal [peroxisome] + H2O2 [peroxisome] + N1-acetylspermidine [peroxisome]
   Genes: PAOX

214. (arm)
   arginine + H2O → pmet_HMR_3816  (cytosol)
   Genes: ARG2 or ARG1

215. (No1)
   pmet_HMR_3816 [cytosol] + 2.4539e-07 prot_P78540 [extracellular] → ornithine [cytosol] + urea [cytosol]
   Genes: ARG2

216. (No1)
   H+ [cytosol] + ornithine [cytosol] + 3.5704e-06 prot_P11926 [extracellular] → CO2 [cytosol] + putrescine [cytosol]
   Genes: ODC1

217. (reversible) (No1)
   acetate [cytosol] + ornithine [cytosol] + 1.5694e-06 prot_Q03154 [extracellular] → H2O [cytosol] + N-acetylornithine [cytosol]
   Genes: ACY1

218. (No1)
   H2O [cytosol] + N-acetylornithine [cytosol] + 1.5694e-06 prot_Q03154 [extracellular] → acetate [cytosol] + ornithine [cytosol]
   Genes: ACY1

219. (No2)
   pmet_HMR_3816 [cytosol] + 2.4539e-07 prot_P05089 [extracellular] → ornithine [cytosol] + urea [cytosol]
   Genes: ARG1

220. (No1)
   1-pyrroline-5-carboxylate [cytosol] + H+ [cytosol] + H2O [cytosol] + 0.00018519 prot_P30038 [extracellular] → L-glutamate 5-semialdehyde [cytosol]
   Genes: ALDH4A1

221. (reversible) (No1)
   L-glutamate 5-semialdehyde [cytosol] + 3.9683e-05 prot_P30038 [extracellular] → 1-pyrroline-5-carboxylate [cytosol] + H+ [cytosol] + H2O [cytosol]
   Genes: ALDH4A1

222. (arm)
   1-pyrroline-5-carboxylate + 2 H+ + NADPH → pmet_HMR_3833  (cytosol)
   Genes: PYCR3 or PYCR2 or PYCR1 or LEFTY1

223. (No1)
   pmet_HMR_3833 [cytosol] + 3.7538e-06 prot_Q53H96 [extracellular] → NADP+ [cytosol] + proline [cytosol]
   Genes: PYCR3

224. (arm)
   AKG + O2 + proline → pmet_HMR_4776  (cytosol)
   Genes: P4HA2 or P4HA1 or P4HA3

225. (No1)
   pmet_HMR_4776 [cytosol] + 3.5613e-05 prot_O15460 [extracellular] → CO2 [cytosol] + succinate [cytosol] + trans-4-hydroxy-L-proline [cytosol]
   Genes: P4HA2

226. (arm)
   NAD+ + trans-4-hydroxy-L-proline → pmet_HMR_4778  (cytosol)
   Genes: PYCR3 or PYCR2 or PYCR1 or LEFTY1

227. (No1)
   1.2742e-06 prot_Q53H96 [extracellular] + pmet_HMR_4778 [cytosol] → 2 H+ [cytosol] + L-1-pyrroline-3-hydroxy-5-carboxylate [cytosol] + NADH [cytosol]
   Genes: PYCR3

228. (No2)
   1.2742e-06 prot_Q96C36 [extracellular] + pmet_HMR_4778 [cytosol] → 2 H+ [cytosol] + L-1-pyrroline-3-hydroxy-5-carboxylate [cytosol] + NADH [cytosol]
   Genes: PYCR2

229. (No3)
   1.2742e-06 prot_P32322 [extracellular] + pmet_HMR_4778 [cytosol] → 2 H+ [cytosol] + L-1-pyrroline-3-hydroxy-5-carboxylate [cytosol] + NADH [cytosol]
   Genes: PYCR1

230. (No4)
   1.2742e-06 prot_O75610 [extracellular] + pmet_HMR_4778 [cytosol] → 2 H+ [cytosol] + L-1-pyrroline-3-hydroxy-5-carboxylate [cytosol] + NADH [cytosol]
   Genes: LEFTY1

231. (arm)
   NADP+ + trans-4-hydroxy-L-proline → pmet_HMR_4780  (cytosol)
   Genes: PYCR3 or PYCR2 or PYCR1 or LEFTY1

232. (No1)
   5.0505e-06 prot_Q53H96 [extracellular] + pmet_HMR_4780 [cytosol] → 2 H+ [cytosol] + L-1-pyrroline-3-hydroxy-5-carboxylate [cytosol] + NADPH [cytosol]
   Genes: PYCR3

233. (No2)
   5.0505e-06 prot_Q96C36 [extracellular] + pmet_HMR_4780 [cytosol] → 2 H+ [cytosol] + L-1-pyrroline-3-hydroxy-5-carboxylate [cytosol] + NADPH [cytosol]
   Genes: PYCR2

234. (No3)
   5.0505e-06 prot_P32322 [extracellular] + pmet_HMR_4780 [cytosol] → 2 H+ [cytosol] + L-1-pyrroline-3-hydroxy-5-carboxylate [cytosol] + NADPH [cytosol]
   Genes: PYCR1

235. (No4)
   5.0505e-06 prot_O75610 [extracellular] + pmet_HMR_4780 [cytosol] → 2 H+ [cytosol] + L-1-pyrroline-3-hydroxy-5-carboxylate [cytosol] + NADPH [cytosol]
   Genes: LEFTY1

236. (No2)
   pmet_HMR_4776 [cytosol] + 3.5613e-05 prot_P13674 [extracellular] → CO2 [cytosol] + succinate [cytosol] + trans-4-hydroxy-L-proline [cytosol]
   Genes: P4HA1

237. (No3)
   pmet_HMR_4776 [cytosol] + 3.5613e-05 prot_Q7Z4N8 [extracellular] → CO2 [cytosol] + succinate [cytosol] + trans-4-hydroxy-L-proline [cytosol]
   Genes: P4HA3

238. (No1)
   FAD [cytosol] + proline [cytosol] + 8.2919e-06 prot_Q9UF12 [extracellular] → 1-pyrroline-5-carboxylate [cytosol] + FADH2 [cytosol] + H+ [cytosol]
   Genes: PRODH2

239. (arm)
   1-pyrroline-5-carboxylate + 2 H+ + NADH → pmet_HMR_3835  (cytosol)
   Genes: PYCR3 or PYCR2 or PYCR1 or LEFTY1

240. (No1)
   1.2742e-06 prot_Q53H96 [extracellular] + pmet_HMR_3835 [cytosol] → NAD+ [cytosol] + proline [cytosol]
   Genes: PYCR3

241. (No2)
   1.2742e-06 prot_Q96C36 [extracellular] + pmet_HMR_3835 [cytosol] → NAD+ [cytosol] + proline [cytosol]
   Genes: PYCR2

242. (No3)
   1.2742e-06 prot_P32322 [extracellular] + pmet_HMR_3835 [cytosol] → NAD+ [cytosol] + proline [cytosol]
   Genes: PYCR1

243. (No4)
   1.2742e-06 prot_O75610 [extracellular] + pmet_HMR_3835 [cytosol] → NAD+ [cytosol] + proline [cytosol]
   Genes: LEFTY1

244. (No2)
   pmet_HMR_3833 [cytosol] + 3.7538e-06 prot_Q96C36 [extracellular] → NADP+ [cytosol] + proline [cytosol]
   Genes: PYCR2

245. (No3)
   pmet_HMR_3833 [cytosol] + 3.7538e-06 prot_P32322 [extracellular] → NADP+ [cytosol] + proline [cytosol]
   Genes: PYCR1

246. (No4)
   pmet_HMR_3833 [cytosol] + 3.7538e-06 prot_O75610 [extracellular] → NADP+ [cytosol] + proline [cytosol]
   Genes: LEFTY1

247. (arm)
   2 N-(omega)-hydroxyarginine + NADPH + 2 O2 → pmet_HMR_3993  (cytosol)
   Genes: NOS2 or NOS1 or NOS3

248. (No1)
   pmet_HMR_3993 [cytosol] + 1.177e-05 prot_P35228 [extracellular] → 2 citrulline [cytosol] + H+ [cytosol] + 2 H2O [cytosol] + NADP+ [cytosol] + 2 NO [cytosol]
   Genes: NOS2

249. (No2)
   pmet_HMR_3993 [cytosol] + 1.177e-05 prot_P29475 [extracellular] → 2 citrulline [cytosol] + H+ [cytosol] + 2 H2O [cytosol] + NADP+ [cytosol] + 2 NO [cytosol]
   Genes: NOS1

250. (No3)
   pmet_HMR_3993 [cytosol] + 1.177e-05 prot_P29474 [extracellular] → 2 citrulline [cytosol] + H+ [cytosol] + 2 H2O [cytosol] + NADP+ [cytosol] + 2 NO [cytosol]
   Genes: NOS3

251. (arm)
   arginine + H+ + NADPH + O2 → pmet_HMR_4190  (cytosol)
   Genes: NOS2 or NOS1 or NOS3

252. (No1)
   1.177e-05 prot_P35228 [extracellular] + pmet_HMR_4190 [cytosol] → H2O [cytosol] + N-(omega)-hydroxyarginine [cytosol] + NADP+ [cytosol]
   Genes: NOS2

253. (reversible) (arm)
   H2O + N-(omega)-hydroxyarginine + NADP+ → pmet_HMR_4190_REV  (cytosol)
   Genes: NOS2 or NOS1 or NOS3

254. (reversible) (No1)
   6.5669e-06 prot_P35228 [extracellular] + pmet_HMR_4190_REV [cytosol] → arginine [cytosol] + H+ [cytosol] + NADPH [cytosol] + O2 [cytosol]
   Genes: NOS2

255. L-Arginine, NADPH:Oxygen Oxidoreductase (Nitric-Oxide-Forming) (arm)
   arginine + 2 NADPH + 2 O2 → pmet_r0145  (cytosol)
   Genes: NOS2 or NOS1 or NOS3

256. L-Arginine, NADPH:Oxygen Oxidoreductase (Nitric-Oxide-Forming) (No1)
   2.354e-05 prot_P35228 [extracellular] + pmet_r0145 [cytosol] → citrulline [cytosol] + 2 H2O [cytosol] + 2 NADP+ [cytosol] + NO [cytosol]
   Genes: NOS2

257. L-Arginine, NADPH:Oxygen Oxidoreductase (Nitric-Oxide-Forming) (No2)
   2.354e-05 prot_P29475 [extracellular] + pmet_r0145 [cytosol] → citrulline [cytosol] + 2 H2O [cytosol] + 2 NADP+ [cytosol] + NO [cytosol]
   Genes: NOS1

258. L-Arginine, NADPH:Oxygen Oxidoreductase (Nitric-Oxide-Forming) (No3)
   2.354e-05 prot_P29474 [extracellular] + pmet_r0145 [cytosol] → citrulline [cytosol] + 2 H2O [cytosol] + 2 NADP+ [cytosol] + NO [cytosol]
   Genes: NOS3

259. (reversible) (No2)
   6.5669e-06 prot_P29475 [extracellular] + pmet_HMR_4190_REV [cytosol] → arginine [cytosol] + H+ [cytosol] + NADPH [cytosol] + O2 [cytosol]
   Genes: NOS1

260. (reversible) (No3)
   6.5669e-06 prot_P29474 [extracellular] + pmet_HMR_4190_REV [cytosol] → arginine [cytosol] + H+ [cytosol] + NADPH [cytosol] + O2 [cytosol]
   Genes: NOS3

261. (No2)
   1.177e-05 prot_P29475 [extracellular] + pmet_HMR_4190 [cytosol] → H2O [cytosol] + N-(omega)-hydroxyarginine [cytosol] + NADP+ [cytosol]
   Genes: NOS1

262. (No3)
   1.177e-05 prot_P29474 [extracellular] + pmet_HMR_4190 [cytosol] → H2O [cytosol] + N-(omega)-hydroxyarginine [cytosol] + NADP+ [cytosol]
   Genes: NOS3

263. (No1)
   creatine [cytosol] + H+ [cytosol] + SAH [cytosol] + 7.3099e-05 prot_Q14353 [extracellular] → guanidinoacetate [cytosol] + SAM [cytosol]
   Genes: GAMT

264. (reversible) (No1)
   guanidinoacetate [cytosol] + SAM [cytosol] + 0.0034294 prot_Q14353 [extracellular] → creatine [cytosol] + H+ [cytosol] + SAH [cytosol]
   Genes: GAMT

265. (No1)
   4-aminobutyrate [cytosol] + ATP [cytosol] + histidine [cytosol] + 5.9577e-05 prot_A5YM72 [extracellular] → AMP [cytosol] + 2 H+ [cytosol] + homocarnosine [cytosol] + PPi [cytosol]
   Genes: CARNS1

266. (arm)
   H+ + H2O + homocarnosine → pmet_HMR_4607  (cytosol)
   Genes: CNDP2 or CNDP1

267. (No1)
   pmet_HMR_4607 [cytosol] + 4.4803e-06 prot_Q96KP4 [extracellular] → 4-aminobutyrate [cytosol] + histidine [cytosol]
   Genes: CNDP2

268. (No2)
   pmet_HMR_4607 [cytosol] + 1.5432e-05 prot_Q96KN2 [extracellular] → 4-aminobutyrate [cytosol] + histidine [cytosol]
   Genes: CNDP1

269. (arm)
   ADP + creatine-phosphate + H+ → pmet_HMR_8427  (mitochondria)
   Genes: CKM or CKMT2 or CKB or CKMT1A or CKMT1B

270. (No1)
   pmet_HMR_8427 [mitochondria] + 5.7475e-07 prot_P06732 [extracellular] → ATP [mitochondria] + creatine [mitochondria]
   Genes: CKM

271. (reversible) (arm)
   ATP + creatine → pmet_HMR_8427_REV  (mitochondria)
   Genes: CKM or CKMT2 or CKB or CKMT1A or CKMT1B

272. (reversible) (No1)
   6.6613e-07 prot_P06732 [extracellular] + pmet_HMR_8427_REV [mitochondria] → ADP [mitochondria] + creatine-phosphate [mitochondria] + H+ [mitochondria]
   Genes: CKM

273. (reversible) (No2)
   6.6613e-07 prot_P17540 [extracellular] + pmet_HMR_8427_REV [mitochondria] → ADP [mitochondria] + creatine-phosphate [mitochondria] + H+ [mitochondria]
   Genes: CKMT2

274. (reversible) (No3)
   6.6613e-07 prot_P12277 [extracellular] + pmet_HMR_8427_REV [mitochondria] → ADP [mitochondria] + creatine-phosphate [mitochondria] + H+ [mitochondria]
   Genes: CKB

275. (reversible) (No4)
   6.6613e-07 prot_P12532 [extracellular] + pmet_HMR_8427_REV [mitochondria] → ADP [mitochondria] + creatine-phosphate [mitochondria] + H+ [mitochondria]
   Genes: CKMT1A

276. (No2)
   pmet_HMR_8427 [mitochondria] + 5.7475e-07 prot_P17540 [extracellular] → ATP [mitochondria] + creatine [mitochondria]
   Genes: CKMT2

277. (No3)
   pmet_HMR_8427 [mitochondria] + 5.7475e-07 prot_P12277 [extracellular] → ATP [mitochondria] + creatine [mitochondria]
   Genes: CKB

278. (No4)
   pmet_HMR_8427 [mitochondria] + 5.7475e-07 prot_P12532 [extracellular] → ATP [mitochondria] + creatine [mitochondria]
   Genes: CKMT1A

Subsystem: Arginine and proline metabolism